One subsystem of SRR9222326.asm1 (Gibbons-Lab/2021_microbiome_course_data), a genome-scale metabolic model of an organism or community that the file does not name: 45 reactions and 10 genes.
The model file names no subsystems; reactions are grouped by the subsystem or pathway that their identifiers have in BiGG, VMH, KEGG or MetaCyc, so a group may be only a fragment of its pathway.

reaction | equation | compartment | EC | gene rule | PMID
1,4-alpha-D-glucan transport via diffusion (extracellular to periplasm) irreversible | 1,4-alpha-D-glucan [extracellular space] -> 1,4-alpha-D-glucan [periplasm] | several | 2.4.1.161 | - | -
2 5 diketo D gluconate transport via diffusion  extracellular to periplasm | 2,5-diketo-D-gluconate [extracellular space] <-> 2,5-diketo-D-gluconate [periplasm] | several | - | - | -
Ketogluconate transport via diffusion  extracellular to periplasm | 2-Dehydro-D-gluconate [extracellular space] <-> 2-Dehydro-D-gluconate [periplasm] | several | - | - | -
4-Hydroxybenzoate transport (extracellular) | 4-Hydroxybenzoate [extracellular space] <-> 4-Hydroxybenzoate [periplasm] | several | - | - | -
4 Oxopentanoate transport via diffusion | 4 Oxopentanoate [extracellular space] <-> 4 Oxopentanoate [periplasm] | several | - | - | -
Ampicilin transport  extracellular | Ampicillin [extracellular space] <-> Ampicillin [periplasm] | several | - | - | -
L Carnosine transport via diffusion  extracellular to periplasm | L-Carnosine [extracellular space] <-> L-Carnosine [periplasm] | several | - | - | -
Cinnamic acid transport  diffusion  extra organism | Trans-Cinnamate [extracellular space] <-> Trans-Cinnamate [periplasm] | several | - | - | -
Chloramphenicol transport via TolC system | Chloramphenicol [periplasm] + H+ [periplasm] -> Chloramphenicol [extracellular space] + H+ [cytosol] | several | - | k141_68_48 or (k141_160_115 and k141_96_41) or (k141_90_57 and k141_96_41) or (k141_160_115 and k141_90_57 and k141_96_41) | -
Co transport via diffusion (extracellular to periplasm) | Carbon monoxide [extracellular space] <-> Carbon monoxide [periplasm] | several | - | none (spontaneous) | -
Deoxyadenosine transport via diffusion (extracellular to periplasm) | Deoxyadenosine [extracellular space] <-> Deoxyadenosine [periplasm] | several | - | - | -
Deoxycytidine transport via diffusion (extracellular to periplasm) | Deoxycytidine [extracellular space] <-> Deoxycytidine [periplasm] | several | - | - | -
Doxorubicin transport via TolC system | Doxorubicin [periplasm] + H+ [periplasm] -> Doxorubicin [extracellular space] + H+ [cytosol] | several | - | (k141_160_115 and k141_96_41) or (k141_90_57 and k141_96_41) | -
Deoxyuridine transport via diffusion (extracellular to periplasm) | Deoxyuridine [extracellular space] <-> Deoxyuridine [periplasm] | several | - | - | -
Ferric-dicitrate transport via ton system (extracellular) | Fe(III)dicitrate [extracellular space] + H+ [periplasm] -> Fe(III)dicitrate [periplasm] + H+ [cytosol] | several | - | k141_38_11 or k141_81_15 | -
Fe-enterobactin transport via ton system (extracellular) | Fe-enterobactin [extracellular space] + H+ [periplasm] -> Fe-enterobactin [periplasm] + H+ [cytosol] | several | - | k141_101_68 or k141_174_21 or k141_81_18 | -
Fusidic acid transport via TolC system | Fusidic acid [periplasm] + H+ [periplasm] -> Fusidic acid [extracellular space] + H+ [cytosol] | several | - | (k141_160_115 and k141_96_41) or (k141_90_57 and k141_96_41) | -
Heptanoate transport via diffusion  extracellular to periplasm | Heptanoate [extracellular space] -> Heptanoate [periplasm] | several | - | - | -
Indole 3 acetate transport  exterior | Indole 3 acetate [periplasm] <-> Indole 3 acetate [extracellular space] | several | - | - | -
MaltoseMaltotriose transport via diffusion (extracellular to periplasm) irreversible | Maltose [extracellular space] -> Maltose [periplasm] | several | - | - | -
M xylene  outer membrane porin transport | M-Xylene [extracellular space] <-> M-Xylene [periplasm] | several | - | - | -
Nitrogen exchange, diffusion (extra-organism to periplasm) | Nitrogen [extracellular space] <-> Nitrogen [periplasm] | several | - | - | -
1  Phenyldecanoic acid transport via diffusion  extracellular to periplasm | 10 Phenyldecanoic acid [extracellular space] -> 10 Phenyldecanoic acid [periplasm] | several | - | - | -
7 Phenylheptanoic acid transport via diffusion  extracellular to periplasm | 7 Phenylheptanoic acid [extracellular space] -> 7 Phenylheptanoic acid [periplasm] | several | - | - | -
6 Phenylhexanoic transport via diffusion  extracellular to periplasm | 6 Phenylhexanoic acid [extracellular space] -> 6 Phenylhexanoic acid [periplasm] | several | - | - | -
Heme ton dependend transport system  extracellular to periplasm | H+ [periplasm] + Protoheme [extracellular space] -> H+ [cytosol] + Protoheme [periplasm] | several | - | k141_81_7 | -
9 Phenylnonanoic acid transport via diffusion  extracellular to periplasm | 9 Phenylnonanoic acid [extracellular space] -> 9 Phenylnonanoic acid [periplasm] | several | - | - | -
8 Phenyloctanoic acid transport via diffusion  extracellular to periplasm | 8 Phenyloctanoic acid [extracellular space] -> 8 Phenyloctanoic acid [periplasm] | several | - | - | -
5 Phenylvaleric acid transport via diffusion  extracellular to periplasm | 5 phenylvaleric acid [extracellular space] -> 5 phenylvaleric acid [periplasm] | several | - | - | -
Pentanoate transport via diffusion (extracellular to periplasm) | Pentanoate [extracellular space] <-> Pentanoate [periplasm] | several | - | - | -
P xylene  outer membrane porin transport | P-methyltoluene [extracellular space] <-> P-methyltoluene [periplasm] | several | - | - | -
R 3 Hydroxy acid transport diffusion C101  extracellular to periplasm | 3 Hydroxy 4Z decenic acid [periplasm] <-> 3 Hydroxy 4Z decenic acid [extracellular space] | several | - | - | -
R 3 Hydroxy acid transport diffusion C70  extracellular to periplasm | 3 hydroxyheptanoic acid [periplasm] <-> 3 hydroxyheptanoic acid [extracellular space] | several | - | - | -
R 3 Hydroxyphenyl acid transport diffusion C100  extracellularperiplasm | 3 Hydroxy 10 phenyldecanoic acid [periplasm] <-> 3 Hydroxy 10 phenyldecanoic acid [extracellular space] | several | - | - | -
R 3 Hydroxyphenyl acid transport diffusion C70  extracellularperiplasm | 3 Hydroxy 7 phenylheptanoic acid [periplasm] <-> 3 Hydroxy 7 phenylheptanoic acid [extracellular space] | several | - | - | -
R 3 Hydroxyphenyl acid transport diffusion C80  extracellularperiplasm | 3 Hydroxy 8 phenyloctanoic acid [periplasm] <-> 3 Hydroxy 8 phenyloctanoic acid [extracellular space] | several | - | - | -
R 3 Hydroxyphenyl acid transport diffusion C90  extracellularperiplasm | 3 Hydroxy 9 phenylnonanoic acid [periplasm] <-> 3 Hydroxy 9 phenylnonanoic acid [extracellular space] | several | - | - | -
Salmochelin S4 Fe III transport via ton system extracellular | H+ [periplasm] + Salmochelin-S4-Fe-III [extracellular space] -> H+ [cytosol] + Salmochelin-S4-Fe-III [periplasm] | several | - | k141_101_68 or k141_174_21 or k141_81_18 | -
Siroheme ton dependend transport system  extracellular to periplasm | H+ [periplasm] + Siroheme [extracellular space] -> H+ [cytosol] + Siroheme [periplasm] | several | - | k141_81_7 | -
Trinitrotoluene transport via diffusion  extracellular to periplasm  irreversible | 2 4 6 Trinitrotoluene [extracellular space] -> 2 4 6 Trinitrotoluene [periplasm] | several | - | - | -
Toluene  outer membrane porin transport | Toluene [extracellular space] <-> Toluene [periplasm] | several | - | - | -
Tetracycline transport via TolC system | H+ [periplasm] + Tetracycline [periplasm] -> H+ [cytosol] + Tetracycline [extracellular space] | several | - | k141_68_48 or (k141_160_115 and k141_96_41) or (k141_90_57 and k141_96_41) or (k141_160_115 and k141_90_57 and k141_96_41) | -
Uridine transport via diffusion (extracellular to periplasm) | Uridine [extracellular space] <-> Uridine [periplasm] | several | - | - | -
Novobiocin transport via diffusion (extracellular to periplasm) | Novobiocin [extracellular space] <-> Novobiocin [periplasm] | several | - | none (spontaneous) | -
Novobiocin transport via TolC system | H+ [periplasm] + Novobiocin [periplasm] -> H+ [cytosol] + Novobiocin [extracellular space] | several | - | (k141_160_115 and k141_96_41) or (k141_90_57 and k141_96_41) | -

Subsystem: Transport, Outer Membrane